One subsystem of EMBL GEMs Treponema socranskii subsp paredis ATCC 35535, a genome-scale metabolic model of Treponema socranskii subsp paredis ATCC 35535: 80 reactions and 38 genes.
The model file names no subsystems; reactions are grouped by the subsystem or pathway that their identifiers have in BiGG, VMH, KEGG or MetaCyc, so a group may be only a fragment of its pathway.

- AMP + ATP ⇌ 2 ADP in the cytosol. Adenylate kinase (EC 2.7.4.3), encoded by WP_016521515.1.
- AMP + GTP ⇌ ADP + GDP in the cytosol. Adentylate kinase (GTP) (EC 2.7.4.4), encoded by WP_016521515.1.
- ATP + H+ + H2O → ITP + Ammonium in the cytosol. ATP amine hydrolysis (spontaneous) (EC 3.5.4.18), spontaneous (no gene).
- AMP + ITP ⇌ ADP + IDP in the cytosol. Adentylate kinase (ITP), encoded by WP_016521515.1.
- H2O + ITP → H+ + IDP + Phosphate in the cytosol. Nucleoside-triphosphatase (ITP) (EC 3.6.1.5), encoded by WP_040769863.1.
- H2O + ITP → H+ + IMP + Diphosphate in the cytosol. Nucleoside triphosphate pyrophosphorylase (itp) (EC 3.6.1.8), encoded by WP_016520201.1 or WP_016520980.1.
- H2O + IMP → Inosine + Phosphate in the cytosol. 5'-nucleotidase (IMP) (EC 3.1.3.5), encoded by WP_016520843.1.
- H2O + Inosine → Hypoxanthine + D-Ribose in the cytosol. Inosine hydrolase (EC 3.2.2.8), encoded by WP_016521148.1.
- H2O + Hypoxanthine + NAD+ → H+ + NADH + Xanthine in the cytosol. Hypoxanthine dehydrogenase (EC 1.17.1.4), encoded by WP_016520491.1 and WP_016520492.1 and WP_016520493.1.
- Phosphate + Xanthosine ⇌ Alpha-D-Ribose 1-phosphate + Xanthine in the cytosol. Purine-nucleoside phosphorylase (Xanthosine) (EC 2.4.2.1), encoded by WP_016519957.1.
- Adenosine + Phosphate ⇌ Adenine + Alpha-D-Ribose 1-phosphate in the cytosol. Purine-nucleoside phosphorylase (Adenosine) (EC 2.4.2.1), encoded by WP_016519957.1.
- Adenine + 5-Phospho-alpha-D-ribose 1-diphosphate → AMP + Diphosphate in the cytosol. Adenine phosphoribosyltransferase (EC 2.4.2.8), encoded by WP_016521544.1.
- Deoxyadenosine + Phosphate ⇌ 2-Deoxy-D-ribose 1-phosphate + Adenine in the cytosol. Purine-nucleoside phosphorylase (Deoxyadenosine) (EC 2.4.2.1), encoded by WP_016519957.1.
- Deoxyguanosine + Phosphate ⇌ 2-Deoxy-D-ribose 1-phosphate + Guanine in the cytosol. Purine-nucleoside phosphorylase (Deoxyguanosine) (EC 2.4.2.4), encoded by WP_016519957.1.
- Deoxyinosine + Phosphate ⇌ 2-Deoxy-D-ribose 1-phosphate + Hypoxanthine in the cytosol. Purine-nucleoside phosphorylase (Deoxyinosine) (EC 2.4.2.4), encoded by WP_016519957.1.
- Phosphate + Thymidine ⇌ 2-Deoxy-D-ribose 1-phosphate + Thymine in the cytosol. Thymidine phosphorylase (EC 2.4.2.4), encoded by WP_016520159.1.
- Inosine + Phosphate ⇌ Hypoxanthine + Alpha-D-Ribose 1-phosphate in the cytosol. Purine-nucleoside phosphorylase (Inosine) (EC 2.4.2.15), encoded by WP_016519957.1.
- Guanosine + Phosphate ⇌ Guanine + Alpha-D-Ribose 1-phosphate in the cytosol. Purine-nucleoside phosphorylase (Guanosine) (EC 2.4.2.15), encoded by WP_016519957.1.
- H2O + NAD+ + Xanthine → H+ + NADH + Urate in the cytosol. Xanthine dehydrogenase (EC 1.17.1.4), encoded by WP_016520491.1 and WP_016520492.1 and WP_016520493.1.
- ATP + CMP ⇌ ADP + CDP in the cytosol. Cytidylate kinase (CMP) (EC 2.7.4.25), encoded by WP_016520391.1.
- CDP + Reduced thioredoxin → DCDP + H2O + Oxidized thioredoxin in the cytosol. Ribonucleoside-diphosphate reductase (CDP) (EC 1.17.4.1), encoded by WP_016520647.1.
- ATP + DCMP ⇌ ADP + DCDP in the cytosol. Cytidylate kinase (dCMP) (EC 2.7.4.25), encoded by WP_016520391.1.
- 2 GTP → 2 Diphosphate + Cyclic diguanosine monophosphate in the cytosol. Diguanylate cyclase, encoded by WP_016519871.1 or WP_016519947.1 or WP_016520324.1 or WP_016520346.1 or WP_016520347.1 or WP_016520399.1 or WP_016521356.1 or WP_016521963.1.
- GTP + 2 H2O → GMP + 2 H+ + 2 Phosphate in the cytosol. GTP diphosphohydrolase (EC 3.6.1.5), encoded by WP_016520892.1.
- ATP + GMP ⇌ ADP + GDP in the cytosol. Guanylate kinase (GMP:ATP) (EC 2.7.4.8), no gene assigned.
- GMP + H2O → Guanosine + Phosphate in the cytosol. 5'-nucleotidase (GMP) (EC 3.1.3.5), encoded by WP_016520710.1 or WP_016520843.1.
- ATP + Guanosine → ADP + GMP + H+ in the cytosol. Guanosine kinase (EC 2.7.1.73), no gene assigned.
- GTP + H+ + H2O → Ammonium + XTP in the cytosol. GTP amine hydrolysis (spontaneous), spontaneous (no gene).
- H2O + XTP → H+ + Diphosphate + Xanthosine 5'-phosphate in the cytosol. Nucleoside triphosphate pyrophosphorylase (xtp) (EC 3.6.1.66), encoded by WP_016520201.1.
- H2O + Xanthosine 5'-phosphate → Phosphate + Xanthosine in the cytosol. 5'-nucleotidase (XMP) (EC 3.1.3.5), encoded by WP_016520710.1 or WP_016520843.1.
- H2O + Xanthosine → D-Ribose + Xanthine in the cytosol. Xanthosine hydrolase (EC 3.2.2.1), encoded by WP_016521148.1.
- H2O + 5-Phosphoguanylyl(3->5)guanosine → 2 GMP + H+ in the cytosol. Linear diguanylate phosphodiesterase, no gene assigned.
- ATP + UDP ⇌ ADP + UTP in the cytosol. Nucleoside-diphosphate kinase (ATP:UDP) (EC 2.7.4.6), no gene assigned.
- H2O + UTP → H+ + Diphosphate + UMP in the cytosol. Nucleoside triphosphate pyrophosphorylase (utp) (EC 3.6.1.8), encoded by WP_016520980.1.
- H2O + UMP → Phosphate + Uridine in the cytosol. 5'-nucleotidase (UMP) (EC 3.1.3.5), encoded by WP_016520546.1 or WP_016520710.1 or WP_016520843.1.
- ATP + Uridine → ADP + H+ + UMP in the cytosol. Uridine kinase  ATPUridine (EC 2.7.1.48), encoded by WP_040769598.1.
- ATP + UMP ⇌ ADP + UDP in the cytosol. UMP kinase (EC 2.7.4.4), encoded by WP_016520391.1 or WP_016520841.1.
- GTP + Uridine → GDP + H+ + UMP in the cytosol. Uridine kinase (GTP:Uridine) (EC 2.7.1.48), encoded by WP_040769598.1.
- Reduced thioredoxin + UTP → DUTP + H2O + Oxidized thioredoxin in the cytosol. Ribonucleoside triphosphate reductase  UTP (EC 1.17.4.2), encoded by WP_016520193.1 or WP_016520386.1.
- DUTP + H2O → DUMP + H+ + Diphosphate in the cytosol. DUTP diphosphatase (EC 3.6.1.23), encoded by WP_016520480.1.
- DUMP + H2O → Deoxyuridine + Phosphate in the cytosol. 5'-nucleotidase (dUMP) (EC 3.1.3.89), encoded by WP_016520546.1 or WP_016520710.1.
- ATP + Deoxyuridine → ADP + DUMP + H+ in the cytosol. Deoxyuridine kinase (ATP:Deoxyuridine) (EC 2.7.1.21), encoded by WP_016521352.1.
- ATP + DUMP ⇌ ADP + DUDP in the cytosol. Uridylate kinase (dUMP) (EC 2.7.4.9), encoded by WP_016519754.1 or WP_016520841.1.
- ATP + DUDP ⇌ ADP + DUTP in the cytosol. Nucleoside-diphosphate kinase (ATP:dUDP) (EC 2.7.4.6), no gene assigned.
- ATP + H+ + Nicotinate D-ribonucleotide ⇌ Deamino-NAD+ + Diphosphate in the cytosol. Nicotinate-nucleotide adenylyltransferase (EC 2.7.7.18), encoded by WP_016521730.1.
- CMP + H2O → Cytidine + Phosphate in the cytosol. 5'-nucleotidase (CMP) (EC 3.1.3.91), encoded by WP_016520710.1 or WP_016520843.1.
- Cytidine + H+ + H2O → Ammonium + Uridine in the cytosol. Cytidine deaminase (EC 3.5.4.5), encoded by WP_016519666.1.
- Cytidine + GTP → CMP + GDP + H+ in the cytosol. Cytidine kinase (GTP) (EC 2.7.1.48), encoded by WP_040769598.1.
- AMP + H2O → Adenosine + Phosphate in the cytosol. 5'-nucleotidase (AMP) (EC 3.1.3.5), encoded by WP_016520710.1 or WP_016520843.1.
- Adenosine + H+ + H2O → Inosine + Ammonium in the cytosol. Adenosine deaminase (EC 3.5.4.4), encoded by WP_016520654.1.
- Adenosine + ATP → ADP + AMP + H+ in the cytosol. Adenosine kinase (EC 2.7.1.74), encoded by WP_016521515.1.
- GTP + H2O → GDP + H+ + Phosphate in the cytosol. Nucleoside-triphosphatase (GTP) (EC 3.6.5.6), encoded by WP_040769863.1.
- CTP + H2O → CDP + H+ + Phosphate in the cytosol. Nucleoside-triphosphatase (CTP) (EC 3.6.1.5), encoded by WP_040769863.1.
- GTP + H2O → GMP + H+ + Diphosphate in the cytosol. Nucleoside triphosphate pyrophosphorylase (gtp) (EC 3.6.1.8), encoded by WP_016520980.1.
- CTP + H2O → CMP + H+ + Diphosphate in the cytosol. Nucleoside triphosphate pyrophosphorylase (ctp) (EC 3.6.1.8), encoded by WP_016520980.1.
- ATP + H2O → AMP + H+ + Diphosphate in the cytosol. Nucleoside triphosphate pyrophosphorylase (atp) (EC 3.6.1.8), encoded by WP_016520980.1.
- ADP + Reduced thioredoxin → DADP + H2O + Oxidized thioredoxin in the cytosol. Ribonucleoside-diphosphate reductase (ADP) (EC 1.17.4.1), encoded by WP_016520647.1.
- ATP + DAMP ⇌ ADP + DADP in the cytosol. Deoxyadenylate kinase (EC 2.7.4.3), encoded by WP_016520076.1 or WP_016521515.1.
- GDP + Reduced thioredoxin → DGDP + H2O + Oxidized thioredoxin in the cytosol. Ribonucleoside-diphosphate reductase (GDP) (EC 1.17.4.1), encoded by WP_016520647.1.
- ATP + DGDP ⇌ ADP + DGTP in the cytosol. Nucleoside-diphosphate kinase (ATP:dGDP) (EC 2.7.4.6), no gene assigned.
- DGTP + H2O → DGMP + H+ + Diphosphate in the cytosol. Nucleoside triphosphate pyrophosphorylase (dgtp) (EC 3.6.1.19), encoded by WP_016520980.1.
- DGMP + H2O → Deoxyguanosine + Phosphate in the cytosol. 5'-nucleotidase (dGMP) (EC 3.1.3.89), encoded by WP_016520710.1.
- DGTP + H2O → Deoxyguanosine + Inorganic triphosphate in the cytosol. Nucleoside triphosphate tripolyhydrolase (EC 3.1.5.1), encoded by WP_016520764.1.
- Reduced thioredoxin + UDP → DUDP + H2O + Oxidized thioredoxin in the cytosol. Ribonucleoside-diphosphate reductase (UDP) (EC 1.17.4.1), encoded by WP_016520647.1.
- ATP + Reduced thioredoxin → DATP + H2O + Oxidized thioredoxin in the cytosol. Ribonucleoside triphosphate reductase  ATP (EC 1.17.4.2), encoded by WP_016520193.1 or WP_016520386.1.
- DATP + H2O → DAMP + H+ + Diphosphate in the cytosol. Nucleoside triphosphate pyrophosphorylase (datp) (EC 3.6.1.19), encoded by WP_016520980.1.
- DAMP + H2O → Deoxyadenosine + Phosphate in the cytosol. 5'-nucleotidase (dAMP) (EC 3.1.3.89), encoded by WP_016520710.1.
- Deoxyadenosine + H+ + H2O → Deoxyinosine + Ammonium in the cytosol. Deoxyadenosine deaminase (EC 3.5.4.4), encoded by WP_016520654.1.
- ATP + 2 Flavodoxin reduced + 2 H+ → DATP + 2 Flavodoxin semi oxidized + H2O in the cytosol. Ribonucleoside-triphosphate reductase (ATP) (flavodoxin), no gene assigned.
- GTP + Reduced thioredoxin → DGTP + H2O + Oxidized thioredoxin in the cytosol. Ribonucleoside triphosphate reductase  GTP (EC 1.17.4.2), encoded by WP_016520193.1 or WP_016520386.1.
- CTP + Reduced thioredoxin → DCTP + H2O + Oxidized thioredoxin in the cytosol. Ribonucleoside triphosphate reductase  CTP (EC 1.17.4.2), encoded by WP_016520193.1 or WP_016520386.1.
- DCTP + H2O → DCMP + H+ + Diphosphate in the cytosol. Nucleoside triphosphate pyrophosphorylase (dctp) (EC 3.6.1.65), encoded by WP_016520980.1.
- DCMP + H2O → Deoxycytidine + Phosphate in the cytosol. 5'-nucleotidase (dCMP) (EC 3.1.3.89), encoded by WP_016520710.1.
- Deoxycytidine + H+ + H2O → Deoxyuridine + Ammonium in the cytosol. Deoxycytidine deaminase (EC 3.5.4.5), encoded by WP_016519666.1.
- 5-Phospho-alpha-D-ribose 1-diphosphate + Uracil → Diphosphate + UMP in the cytosol. Uracil phosphoribosyltransferase (EC 2.4.2.9), encoded by WP_016520153.1.
- ATP + DTMP ⇌ ADP + DTDP in the cytosol. DTMP kinase (EC 2.7.4.9), encoded by WP_016519754.1.
- ATP + DTDP ⇌ ADP + DTTP in the cytosol. Nucleoside-diphosphate kinase (ATP:dTDP) (EC 2.7.4.6), no gene assigned.
- DTTP + H2O → DTMP + H+ + Diphosphate in the cytosol. Nucleoside triphosphate pyrophosphorylase (dttp) (EC 3.6.1.19), encoded by WP_016520980.1.
- DTMP + H2O → Phosphate + Thymidine in the cytosol. 5'-nucleotidase (dTMP) (EC 3.1.3.89), encoded by WP_016520546.1 or WP_016520710.1.
- ATP + Thymidine → ADP + DTMP + H+ in the cytosol. Thymidine kinase (ATP:thymidine) (EC 2.7.1.21), encoded by WP_016519754.1 or WP_016521352.1.

Subsystem: Nucleotide Salvage Pathway